# Microbial metabolism in diverse environments - Paenibacillus aurantius (part 2 of 2)
KEGG pathway paun01120
Organism: Paenibacillus aurantius (Prokaryotes > Bacteria > Bacilli > Paenibacillus)
Projected from a reference pathway through KEGG orthologs, so not all of it need apply to this organism.

## Further reactions
  Succinate semialdehyde <=> Succinate. Succinate semialdehyde + NADP+ + H2O <=> Succinate + NADPH + H+ (R00714, EC 1.2.1.16, 1.2.1.79). Catalysed by succinate-semialdehyde dehydrogenase / glutarate-semialdehyde dehydrogenase: MJA45_15600.
  (S)-3-Hydroxybutanoyl-CoA <=> Acetoacetyl-CoA. (S)-3-Hydroxybutanoyl-CoA + NADP+ <=> Acetoacetyl-CoA + NADPH + H+ (R01976, EC 1.1.1.157). Catalysed by 3-hydroxybutyryl-CoA dehydrogenase: MJA45_16555.
  L-Glutamate <=> L-Glutamine. 2 L-Glutamate + NADP+ <=> L-Glutamine + 2-Oxoglutarate + NADPH + H+ (R00114, EC 1.4.1.13). Catalysed by glutamate synthase (NADPH) large chain: MJA45_03540, gltB; glutamate synthase (NADPH) small chain: MJA45_23155.
  2-Oxoglutarate <=> Succinyl-CoA. 2-Oxoglutarate + CoA + NAD+ <=> Succinyl-CoA + CO2 + NADH + H+ (R08549, EC 1.2.1.105). Catalysed by 2-oxoglutarate dehydrogenase E1 component: MJA45_10080; dihydrolipoyl dehydrogenase: lpdA; 2-oxoglutarate dehydrogenase E2 component (dihydrolipoamide succinyltransferase): odhB (MJA45_10085).
  L-Glutamyl-tRNA(Glu) <=> (S)-4-Amino-5-oxopentanoate. L-Glutamyl-tRNA(Glu) + NADPH + H+ <=> (S)-4-Amino-5-oxopentanoate + tRNA(Glu) + NADP+ (R04109, EC 1.2.1.70). Catalysed by glutamyl-tRNA reductase: hemA (MJA45_07890).
  (S)-4-Amino-5-oxopentanoate <=> 5-Aminolevulinate. 5-Aminolevulinate <=> (S)-4-Amino-5-oxopentanoate (R02272, EC 5.4.3.8). Catalysed by glutamate-1-semialdehyde 2,1-aminomutase: MJA45_03545, hemL (MJA45_07950), MJA45_09735.
  5-Aminolevulinate <=> Porphobilinogen. 2 5-Aminolevulinate <=> Porphobilinogen + 2 H2O (R00036, EC 4.2.1.24). Catalysed by porphobilinogen synthase: hemB (MJA45_07915).
  Porphobilinogen <=> Hydroxymethylbilane. 4 Porphobilinogen + H2O <=> Hydroxymethylbilane + 4 Ammonia (R00084, EC 2.5.1.61). Catalysed by hydroxymethylbilane synthase: hemC (MJA45_07905).
  Hydroxymethylbilane <=> Uroporphyrinogen III. Hydroxymethylbilane <=> Uroporphyrinogen III + H2O (R03165, EC 4.2.1.75). Catalysed by uroporphyrinogen III methyltransferase / synthase: cobA (MJA45_07910).
  Uroporphyrinogen III <=> Precorrin 2. 2 S-Adenosyl-L-methionine + Uroporphyrinogen III <=> 2 S-Adenosyl-L-homocysteine + Precorrin 2 (R03194, EC 2.1.1.107). Catalysed by uroporphyrinogen III methyltransferase / synthase: cobA.
  3-Phospho-D-glycerate <=> 3-Phosphonooxypyruvate. 3-Phospho-D-glycerate + NAD+ <=> 3-Phosphonooxypyruvate + NADH + H+ (R01513, EC 1.1.1.95). Catalysed by D-3-phosphoglycerate dehydrogenase / 2-oxoglutarate reductase: serA (MJA45_16975).
  D-Ribose 5-phosphate <=> 5-Phospho-alpha-D-ribose 1-diphosphate. ATP + D-Ribose 5-phosphate <=> AMP + 5-Phospho-alpha-D-ribose 1-diphosphate (R01049, EC 2.7.6.1). Catalysed by ribose-phosphate pyrophosphokinase: MJA45_25140, MJA45_25980.
  D-Lysine <=> 6-Amino-2-oxohexanoate. D-Lysine + 2-Oxo acid <=> 6-Amino-2-oxohexanoate + D-Amino acid (R02851, EC 2.6.1.21). Catalysed by D-alanine transaminase: dat (MJA45_18910).
  L-Serine <=> O-Acetyl-L-serine. L-Serine + Acetyl-CoA <=> O-Acetyl-L-serine + CoA (R00586, EC 2.3.1.30). Catalysed by serine O-acetyltransferase: epsC (MJA45_01220).
  Hydrogen sulfide + O-Acetyl-L-serine <=> Acetate + L-Cysteine. O-Acetyl-L-serine + Hydrogen sulfide <=> L-Cysteine + Acetate (R00897, EC 2.5.1.47). Catalysed by cysteine synthase: cysK (MJA45_01075), cysK (MJA45_19640), cysK (MJA45_21845).
  L-Serine <=> 5,10-Methylenetetrahydromethanopterin. L-Serine + 5,6,7,8-Tetrahydromethanopterin <=> 5,10-Methylenetetrahydromethanopterin + Glycine + H2O (R09099, EC 2.1.2.1). Catalysed by glycine hydroxymethyltransferase: glyA.
  2-Phospho-D-glycerate <=> 3-Phospho-D-glycerate (R01518, EC 5.4.2.11, 5.4.2.12). Catalysed by 2,3-bisphosphoglycerate-dependent phosphoglycerate mutase: MJA45_02545, MJA45_02665, MJA45_20015; 2,3-bisphosphoglycerate-independent phosphoglycerate mutase: gpmI (MJA45_25895); 2,3-bisphosphoglycerate-dependent phosphoglycerate mutase: MJA45_05365, MJA45_14250, MJA45_24685.
  alpha-D-Glucose 6-phosphate <=> beta-D-Fructose 6-phosphate (R02740, EC 5.3.1.9). Catalysed by glucose-6-phosphate isomerase: MJA45_22595.
  4-Hydroxybenzoate <=> Phenol. 4-Hydroxybenzoate <=> Phenol + CO2 (R01238, EC 4.1.1.61). Catalysed by flavin prenyltransferase: MJA45_16790; 4-hydroxybenzoate decarboxylase subunit C: MJA45_06235.
  S-(Hydroxymethyl)glutathione <=> S-Formylglutathione. S-(Hydroxymethyl)glutathione + NAD+ <=> S-Formylglutathione + NADH + H+ (R06983, EC 1.1.1.284). Catalysed by S-(hydroxymethyl)glutathione dehydrogenase / alcohol dehydrogenase: MJA45_05550, MJA45_28210.
  D-Gluconic acid <=> 6-Phospho-D-gluconate. ATP + D-Gluconic acid <=> ADP + 6-Phospho-D-gluconate (R01737, EC 2.7.1.12). Catalysed by gluconokinase: gntK (MJA45_11540), gntK (MJA45_27285).
  D-Gluconic acid <=> 2-Keto-D-gluconic acid. D-Gluconic acid + FAD <=> 2-Keto-D-gluconic acid + FADH2 (R01741, EC 1.1.99.3). Catalysed by gluconate 2-dehydrogenase alpha chain: MJA45_23140, MJA45_23845; gluconate 2-dehydrogenase gamma chain: MJA45_23145, MJA45_23850.
  2-Dehydro-3-deoxy-D-gluconate <=> (4S)-4,6-Dihydroxy-2,5-dioxohexanoate. 2-Dehydro-3-deoxy-D-gluconate + NAD+ <=> (4S)-4,6-Dihydroxy-2,5-dioxohexanoate + NADH + H+ (R01542, EC 1.1.1.127). Catalysed by 2-dehydro-3-deoxy-D-gluconate 5-dehydrogenase: kduD (MJA45_08415).
  L-Aspartate 4-semialdehyde <=> (2S,4S)-4-Hydroxy-2,3,4,5-tetrahydrodipicolinate. L-Aspartate 4-semialdehyde + Pyruvate <=> (2S,4S)-4-Hydroxy-2,3,4,5-tetrahydrodipicolinate + H2O (R10147, EC 4.3.3.7). Catalysed by 4-hydroxy-tetrahydrodipicolinate synthase: MJA45_04700, MJA45_09645, dapA (MJA45_12450), MJA45_13430, dapA (MJA45_13505), MJA45_14855, dapA (MJA45_14900).
  Ectoine <=> 5-Hydroxyectoine. Ectoine + 2-Oxoglutarate + Oxygen <=> 5-Hydroxyectoine + Succinate + CO2 (R08050, EC 1.14.11.55). Catalysed by ectoine hydroxylase: thpD (MJA45_02130).
  (2S,3S)-2-Acetamido-3-hydroxy-4-aminobutyrate <=> 4-Amino-L-allothreonine. (2S,3S)-2-Acetamido-3-hydroxy-4-aminobutyrate + H2O <=> 4-Amino-L-allothreonine + Acetate (R13639, EC 3.5.1.125). Catalysed by N2-acetyl-L-2,4-diaminobutanoate deacetylase: MJA45_09640.
  3-Hydroxypimeloyl-CoA <=> 3-Oxopimeloyl-CoA. 3-Hydroxypimeloyl-CoA + NAD+ <=> 3-Oxopimeloyl-CoA + NADH + H+ (R05305, EC 1.1.1.35). Catalysed by 3-hydroxyacyl-CoA dehydrogenase: MJA45_08510.
  3-Oxopimeloyl-CoA <=> Glutaryl-CoA. 3-Oxopimeloyl-CoA + CoA <=> Glutaryl-CoA + Acetyl-CoA (R05586, EC 2.3.1.16). Catalysed by acetyl-CoA acyltransferase: MJA45_08515.
  D-Tagaturonate <=> D-Fructuronate (R11624, EC 5.1.2.7). Catalysed by tagaturonate epimerase: MJA45_10280, MJA45_11530.
  Urea <=> HCO3- + Ammonia. Urea + 2 H2O <=> HCO3- + 2 Ammonia (R13420, EC 3.5.1.5). Catalysed by urease subunit alpha: ureC (MJA45_18010); urease subunit beta: ureB (MJA45_18015); urease subunit gamma: MJA45_18020.
  Ammonia <=> L-Glutamine. ATP + L-Glutamate + Ammonia <=> ADP + Orthophosphate + L-Glutamine (R00253, EC 6.3.1.2). Catalysed by glutamine synthetase: glnA (MJA45_16040), glnA (MJA45_21550).
  Acrylic acid <=> Acrylamide. Acrylic acid + Ammonia <=> Acrylamide + H2O (R05551, EC 3.5.1.4). Catalysed by amidase: MJA45_18560, MJA45_21860.
  3'-Phosphoadenylyl sulfate <=> Adenylyl sulfate. 3'-Phosphoadenylyl sulfate + H2O <=> Adenylyl sulfate + Orthophosphate (R00508, EC 3.1.3.7). Catalysed by bifunctional oligoribonuclease and PAP phosphatase NrnA: MJA45_12390.
  O-Succinyl-L-homoserine + Hydrogen sulfide <=> L-Homocysteine + Succinate (R01288, EC 2.5.1.48). Catalysed by cystathionine gamma-synthase: MJA45_21640.
  Thiosulfate <=> Sulfite. Thiosulfate + Cyanide ion <=> Sulfite + Thiocyanate (R01931, EC 2.8.1.1). Catalysed by thiosulfate/3-mercaptopyruvate sulfurtransferase: MJA45_26495, MJA45_26560.
  D-Glucose 1-phosphate <=> UDP-glucose. UTP + D-Glucose 1-phosphate <=> Diphosphate + UDP-glucose (R00289, EC 2.7.7.9). Catalysed by UTP--glucose-1-phosphate uridylyltransferase: galU (MJA45_06600), galU (MJA45_11760), galU (MJA45_22800), galU (MJA45_24960), galU (MJA45_25060).
  UDP-glucose <=> UDP-glucuronate. UDP-glucose + H2O + 2 NAD+ <=> UDP-glucuronate + 2 NADH + 2 H+ (R00286, EC 1.1.1.22). Catalysed by UDPglucose 6-dehydrogenase: MJA45_07415.
  Ethanol <=> Acetaldehyde. Ethanol + NADP+ <=> Acetaldehyde + NADPH + H+ (R00746, EC 1.1.1.2). Catalysed by alcohol dehydrogenase (NADP+): MJA45_05590.
  Ethanol <=> Acetaldehyde. Ethanol + NAD+ <=> Acetaldehyde + NADH + H+ (R00754, EC 1.1.1.1). Catalysed by S-(hydroxymethyl)glutathione dehydrogenase / alcohol dehydrogenase: MJA45_05550, MJA45_28210.
  D-Fructose 1-phosphate <=> Glycerone phosphate. D-Fructose 1-phosphate <=> Glycerone phosphate + D-Glyceraldehyde (R02568, EC 4.1.2.13). Catalysed by fructose-bisphosphate aldolase, class II: MJA45_15755, fba.
  alpha-D-Glucose <=> beta-D-Glucose (R01602, EC 5.1.3.3). Catalysed by aldose 1-epimerase: MJA45_06070, MJA45_14120.
  beta-D-Glucose <=> beta-D-Glucose 6-phosphate. ATP + beta-D-Glucose <=> ADP + beta-D-Glucose 6-phosphate (R01600, EC 2.7.1.2). Catalysed by glucokinase: MJA45_06850, MJA45_15720, MJA45_25965.
  alpha-D-Glucose <=> alpha-D-Glucose 6-phosphate. ATP + alpha-D-Glucose <=> ADP + alpha-D-Glucose 6-phosphate (R01786, EC 2.7.1.2). Catalysed by glucokinase: MJA45_06850, MJA45_15720, MJA45_25965.
  D-Glucose 1-phosphate <=> alpha-D-Glucose 6-phosphate (R00959, EC 5.4.2.2). Catalysed by phosphoglucomutase: MJA45_00430.
  myo-Inositol <=> 2,4,6/3,5-Pentahydroxycyclohexanone. myo-Inositol + NAD+ <=> 2,4,6/3,5-Pentahydroxycyclohexanone + NADH + H+ (R01183, EC 1.1.1.18). Catalysed by myo-inositol 2-dehydrogenase / D-chiro-inositol 1-dehydrogenase: MJA45_00140, MJA45_09460, iolG (MJA45_22225).
  2,4,6/3,5-Pentahydroxycyclohexanone <=> 3D-3,5/4-Trihydroxycyclohexane-1,2-dione. 2,4,6/3,5-Pentahydroxycyclohexanone <=> 3D-3,5/4-Trihydroxycyclohexane-1,2-dione + H2O (R02782, EC 4.2.1.44). Catalysed by inosose dehydratase: iolE (MJA45_22245).
  3D-3,5/4-Trihydroxycyclohexane-1,2-dione <=> 5-Deoxy-D-glucuronate. 3D-3,5/4-Trihydroxycyclohexane-1,2-dione + H2O <=> 5-Deoxy-D-glucuronate (R08603, EC 3.7.1.22). Catalysed by 3D-(3,5/4)-trihydroxycyclohexane-1,2-dione acylhydrolase (decyclizing): iolD (MJA45_22250).
  5-Deoxy-D-glucuronate <=> 2-Deoxy-5-keto-D-gluconic acid (R08503, EC 5.3.1.30). Catalysed by 5-deoxy-glucuronate isomerase: iolB (MJA45_22220).
  2-Deoxy-5-keto-D-gluconic acid <=> 2-Deoxy-5-keto-D-gluconic acid 6-phosphate. 2-Deoxy-5-keto-D-gluconic acid + ATP <=> 2-Deoxy-5-keto-D-gluconic acid 6-phosphate + ADP (R05661, EC 2.7.1.92). Catalysed by 5-dehydro-2-deoxygluconokinase: iolC (MJA45_22240).
  L-Homoserine <=> O-Phospho-L-homoserine. ATP + L-Homoserine <=> ADP + O-Phospho-L-homoserine (R01771, EC 2.7.1.39). Catalysed by homoserine kinase: thrB (MJA45_08160).
  O-Phospho-L-homoserine <=> L-Threonine. O-Phospho-L-homoserine + H2O <=> L-Threonine + Orthophosphate (R01466, EC 4.2.3.1). Catalysed by threonine synthase: thrC (MJA45_08155), MJA45_09625, thrC (MJA45_26235).
  L-Homoserine <=> L-Aspartate 4-semialdehyde. L-Homoserine + NAD+ <=> L-Aspartate 4-semialdehyde + NADH + H+ (R01773, EC 1.1.1.3). Catalysed by homoserine dehydrogenase: MJA45_08150, MJA45_18460.
  L-Homoserine <=> L-Aspartate 4-semialdehyde. L-Homoserine + NADP+ <=> L-Aspartate 4-semialdehyde + NADPH + H+ (R01775, EC 1.1.1.3). Catalysed by homoserine dehydrogenase: MJA45_08150, MJA45_18460.
  L-Homoserine <=> O-Succinyl-L-homoserine. Succinyl-CoA + L-Homoserine <=> CoA + O-Succinyl-L-homoserine (R01777, EC 2.3.1.46). Catalysed by homoserine O-acetyltransferase/O-succinyltransferase: MJA45_04615; homoserine O-succinyltransferase/O-acetyltransferase: metA (MJA45_21645).
  Pectin <=> Pectate. Pectin + n H2O <=> n Methanol + Pectate (R02362, EC 3.1.1.11). Catalysed by pectinesterase: MJA45_14890.
  Pectate <=> 4-(4-Deoxy-alpha-D-gluc-4-enuronosyl)-D-galacturonate. Pectate <=> 4-(4-Deoxy-alpha-D-gluc-4-enuronosyl)-D-galacturonate + Pectate (R02361, EC 4.2.2.2). Catalysed by pectate lyase: MJA45_14995.
  4-(4-Deoxy-alpha-D-gluc-4-enuronosyl)-D-galacturonate <=> 5-Dehydro-4-deoxy-D-glucuronate. 4-(4-Deoxy-alpha-D-gluc-4-enuronosyl)-D-galacturonate <=> 2 5-Dehydro-4-deoxy-D-glucuronate (R04382, EC 4.2.2.6). Catalysed by oligogalacturonide lyase: MJA45_09820.
  L-Rhamnose <=> L-Rhamnulose (R02437, EC 5.3.1.14). Catalysed by L-rhamnose isomerase / sugar isomerase: rhaI (MJA45_10300).
  L-Rhamnulose <=> L-Rhamnulose 1-phosphate. ATP + L-Rhamnulose <=> ADP + L-Rhamnulose 1-phosphate (R03014, EC 2.7.1.5). Catalysed by rhamnulokinase: MJA45_10305.
  (S)-Lactate <=> Pyruvate. (S)-Lactate + NAD+ <=> Pyruvate + NADH + H+ (R00703, EC 1.1.1.27). Catalysed by L-lactate dehydrogenase: MJA45_04935.
  N-Succinyl-LL-2,6-diaminoheptanedioate <=> LL-2,6-Diaminoheptanedioate. N-Succinyl-LL-2,6-diaminoheptanedioate + H2O <=> Succinate + LL-2,6-Diaminoheptanedioate (R02734, EC 3.5.1.18). Catalysed by succinyl-diaminopimelate desuccinylase: MJA45_13040, pepV (MJA45_13140).
  LL-2,6-Diaminoheptanedioate <=> meso-2,6-Diaminoheptanedioate (R02735, EC 5.1.1.7). Catalysed by diaminopimelate epimerase: dapF (MJA45_11780).
  meso-2,6-Diaminoheptanedioate <=> L-Lysine. meso-2,6-Diaminoheptanedioate <=> L-Lysine + CO2 (R00451, EC 4.1.1.20). Catalysed by diaminopimelate decarboxylase: lysA (MJA45_17080).
  L-Fucose <=> L-Fuculose (R03163, EC 5.3.1.25, 5.3.1.3). Catalysed by L-fucose/D-arabinose isomerase: MJA45_18150.
  2-Carboxy-2,5-dihydro-5-oxofuran-2-acetate <=> 2-Oxo-2,3-dihydrofuran-5-acetate. 2-Carboxy-2,5-dihydro-5-oxofuran-2-acetate <=> 2-Oxo-2,3-dihydrofuran-5-acetate + CO2 (R03470, EC 4.1.1.44). Catalysed by 4-carboxymuconolactone decarboxylase: MJA45_22160.
  D-Allose 6-phosphate <=> D-Allulose 6-phosphate (R09030, EC 5.3.1.6). Catalysed by ribose 5-phosphate isomerase B: rpiB.
  7-Methyl-3-oxo-6-octenoyl-CoA <=> 5-Methylhex-4-enoyl-CoA + Acetyl-CoA. 7-Methyl-3-oxo-6-octenoyl-CoA + CoA <=> 5-Methylhex-4-enoyl-CoA + Acetyl-CoA (R08091, EC 2.3.1.16). Catalysed by acetyl-CoA acyltransferase: MJA45_08515.
  5-Methyl-3-oxo-4-hexenoyl-CoA <=> 3-Methylcrotonyl-CoA. 5-Methyl-3-oxo-4-hexenoyl-CoA + CoA <=> 3-Methylcrotonyl-CoA + Acetyl-CoA (R08095, EC 2.3.1.16). Catalysed by acetyl-CoA acyltransferase: MJA45_08515.
  O-Phospho-L-serine <=> 3-Phosphonooxypyruvate. O-Phospho-L-serine + 2-Oxoglutarate <=> 3-Phosphonooxypyruvate + L-Glutamate (R04173, EC 2.6.1.52). Catalysed by phosphoserine aminotransferase: serC (MJA45_21540).
  2,3,4,5-Tetrahydrodipicolinate <=> (2S,4S)-4-Hydroxy-2,3,4,5-tetrahydrodipicolinate. 2,3,4,5-Tetrahydrodipicolinate + NAD+ + H2O <=> (2S,4S)-4-Hydroxy-2,3,4,5-tetrahydrodipicolinate + NADH + H+ (R04198, EC 1.17.1.8). Catalysed by 4-hydroxy-tetrahydrodipicolinate reductase: dapB (MJA45_16640).
  2,3,4,5-Tetrahydrodipicolinate <=> (2S,4S)-4-Hydroxy-2,3,4,5-tetrahydrodipicolinate. 2,3,4,5-Tetrahydrodipicolinate + NADP+ + H2O <=> (2S,4S)-4-Hydroxy-2,3,4,5-tetrahydrodipicolinate + NADPH + H+ (R04199, EC 1.17.1.8). Catalysed by 4-hydroxy-tetrahydrodipicolinate reductase: dapB.
  Protoanemonin <=> cis-Acetylacrylate. Protoanemonin + H2O <=> cis-Acetylacrylate (R05510, EC 3.1.1.45). Catalysed by carboxymethylenebutenolidase: MJA45_23725.
  N-Succinyl-LL-2,6-diaminoheptanedioate <=> N-Succinyl-2-L-amino-6-oxoheptanedioate. N-Succinyl-LL-2,6-diaminoheptanedioate + 2-Oxoglutarate <=> N-Succinyl-2-L-amino-6-oxoheptanedioate + L-Glutamate (R04475, EC 2.6.1.17). Catalysed by acetylornithine/N-succinyldiaminopimelate aminotransferase: MJA45_00615.
  cis-4-Carboxymethylenebut-2-en-4-olide <=> 2-Maleylacetate. cis-4-Carboxymethylenebut-2-en-4-olide + H2O <=> 2-Maleylacetate (R03893, EC 3.1.1.45). Catalysed by carboxymethylenebutenolidase: MJA45_23725.
  1,2-Dichloroethane <=> 2-Chloroethanol. 1,2-Dichloroethane + H2O <=> 2-Chloroethanol + Hydrochloric acid (R05284, EC 3.8.1.5). Catalysed by haloalkane dehalogenase: MJA45_26255.
  trans-1,3-Dichloropropene <=> trans-3-Chloro-2-propene-1-ol. trans-1,3-Dichloropropene + H2O <=> trans-3-Chloro-2-propene-1-ol + Hydrochloric acid (R05367, EC 3.8.1.5). Catalysed by haloalkane dehalogenase: MJA45_26255.
  trans-3-Chloro-2-propene-1-ol <=> trans-3-Chloroallyl aldehyde. trans-3-Chloro-2-propene-1-ol + NAD+ <=> trans-3-Chloroallyl aldehyde + NADH + H+ (R05233, EC 1.1.1.1). Catalysed by S-(hydroxymethyl)glutathione dehydrogenase / alcohol dehydrogenase: MJA45_05550, MJA45_28210.
  cis-1,3-Dichloropropene <=> cis-3-Chloro-2-propene-1-ol. cis-1,3-Dichloropropene + H2O <=> cis-3-Chloro-2-propene-1-ol + Hydrochloric acid (R05368, EC 3.8.1.5). Catalysed by haloalkane dehalogenase: MJA45_26255.
  cis-3-Chloro-2-propene-1-ol <=> cis-3-Chloroallyl aldehyde. cis-3-Chloro-2-propene-1-ol + NAD+ <=> cis-3-Chloroallyl aldehyde + NADH + H+ (R05234, EC 1.1.1.1). Catalysed by S-(hydroxymethyl)glutathione dehydrogenase / alcohol dehydrogenase: MJA45_05550, MJA45_28210.
  1,3,4,6-Tetrachloro-1,4-cyclohexadiene <=> 2,4,5-Trichloro-2,5-cyclohexadiene-1-ol. 1,3,4,6-Tetrachloro-1,4-cyclohexadiene + H2O <=> 2,4,5-Trichloro-2,5-cyclohexadiene-1-ol + Hydrochloric acid (R05369, EC 3.8.1.5). Catalysed by haloalkane dehalogenase: MJA45_26255.
  2,4,5-Trichloro-2,5-cyclohexadiene-1-ol <=> 2,5-Dichloro-2,5-cyclohexadiene-1,4-diol. 2,4,5-Trichloro-2,5-cyclohexadiene-1-ol + H2O <=> 2,5-Dichloro-2,5-cyclohexadiene-1,4-diol + Hydrochloric acid (R05370, EC 3.8.1.5). Catalysed by haloalkane dehalogenase: MJA45_26255.
  Benzoylacetyl-CoA <=> Benzoyl-CoA. Benzoylacetyl-CoA + CoA <=> Benzoyl-CoA + Acetyl-CoA (R05506, EC 2.3.1.16). Catalysed by acetyl-CoA acyltransferase: MJA45_08515.
  cis-2-Chloro-4-carboxymethylenebut-2-en-1,4-olide <=> 2-Chloromaleylacetate. cis-2-Chloro-4-carboxymethylenebut-2-en-1,4-olide + H2O <=> 2-Chloromaleylacetate (R05511, EC 3.1.1.45). Catalysed by carboxymethylenebutenolidase: MJA45_23725.
  trans-4-Carboxymethylenebut-2-en-4-olide <=> 2-Maleylacetate. trans-4-Carboxymethylenebut-2-en-4-olide + H2O <=> 2-Maleylacetate (R06838, EC 3.1.1.45). Catalysed by carboxymethylenebutenolidase: MJA45_23725.
  D-Mannonate <=> 2-Dehydro-3-deoxy-D-gluconate. D-Mannonate <=> 2-Dehydro-3-deoxy-D-gluconate + H2O (R05606, EC 4.2.1.8). Catalysed by mannonate dehydratase: uxuA (MJA45_13575).
  2,5-Dichloro-carboxymethylenebut-2-en-4-olide <=> 2,5-Dichloro-4-oxohex-2-enedioate. 2,5-Dichloro-carboxymethylenebut-2-en-4-olide + H2O <=> 2,5-Dichloro-4-oxohex-2-enedioate (R06835, EC 3.1.1.45). Catalysed by carboxymethylenebutenolidase: MJA45_23725.
  1-Hydroxymethylnaphthalene <=> 1-Naphthaldehyde. 1-Hydroxymethylnaphthalene + NAD+ <=> 1-Naphthaldehyde + NADH + H+ (R06917, EC 1.1.1.1). Catalysed by S-(hydroxymethyl)glutathione dehydrogenase / alcohol dehydrogenase: MJA45_05550, MJA45_28210.
  (2-Naphthyl)methanol <=> 2-Naphthaldehyde. (2-Naphthyl)methanol + NAD+ <=> 2-Naphthaldehyde + NADH + H+ (R06927, EC 1.1.1.1). Catalysed by S-(hydroxymethyl)glutathione dehydrogenase / alcohol dehydrogenase: MJA45_05550, MJA45_28210.
  2-Phenylacetamide <=> Phenylacetic acid. 2-Phenylacetamide + H2O <=> Phenylacetic acid + Ammonia (R02540, EC 3.5.1.4). Catalysed by amidase: MJA45_18560, MJA45_21860.
  beta-1,2,3,4,5,6-Hexachlorocyclohexane <=> beta-2,3,4,5,6-Pentachlorocyclohexanol. beta-1,2,3,4,5,6-Hexachlorocyclohexane + H2O <=> beta-2,3,4,5,6-Pentachlorocyclohexanol + Hydrochloric acid (R07669, EC 3.8.1.5). Catalysed by haloalkane dehalogenase: MJA45_26255.
  beta-2,3,4,5,6-Pentachlorocyclohexanol <=> beta-2,3,5,6-Tetrachloro-1,4-cyclohexanediol. beta-2,3,4,5,6-Pentachlorocyclohexanol + H2O <=> beta-2,3,5,6-Tetrachloro-1,4-cyclohexanediol + Hydrochloric acid (R07670, EC 3.8.1.5). Catalysed by haloalkane dehalogenase: MJA45_26255.
  Benzamide <=> Benzoate. Benzamide + H2O <=> Benzoate + Ammonia (R05590, EC 3.5.1.4). Catalysed by amidase: MJA45_18560, MJA45_21860.
  2,4-Diamino-6-nitrotoluene <=> 2,4-Diamino-6-hydroxylaminotoluene (R08034, EC 1.2.7.1). Catalysed by pyruvate ferredoxin oxidoreductase alpha subunit: MJA45_12605; pyruvate ferredoxin oxidoreductase gamma subunit: MJA45_12600.
  5-Fluoromuconolactone <=> 2-Maleylacetate. 5-Fluoromuconolactone + H2O <=> 2-Maleylacetate + Hydrofluoric acid (R08120, EC 3.1.1.45). Catalysed by carboxymethylenebutenolidase: MJA45_23725.
  4-Fluoromuconolactone <=> 2-Maleylacetate. 4-Fluoromuconolactone + H2O <=> 2-Maleylacetate + Hydrofluoric acid (R08121, EC 3.1.1.45). Catalysed by carboxymethylenebutenolidase: MJA45_23725.
  L-Fucono-1,5-lactone <=> L-Fuconate. L-Fucono-1,5-lactone + H2O <=> L-Fuconate (R10689, EC 3.1.1.120). Catalysed by L-fucono-1,5-lactonase: MJA45_05920, MJA45_11435, MJA45_25430.
  2,3,5-Trichlorodienelactone <=> 2,3,5-Trichloromaleylacetate. 2,3,5-Trichlorodienelactone + H2O <=> 2,3,5-Trichloromaleylacetate (R09136, EC 3.1.1.45). Catalysed by carboxymethylenebutenolidase: MJA45_23725.
  3-Chloro-2-methyldienelactone <=> 3-Chloro-2-methylmaleylacetate. 3-Chloro-2-methyldienelactone + H2O <=> 3-Chloro-2-methylmaleylacetate (R09220, EC 3.1.1.45). Catalysed by carboxymethylenebutenolidase: MJA45_23725.
  2-Chloro-5-methyl-cis-dienelactone <=> 2-Chloro-5-methylmaleylacetate. 2-Chloro-5-methyl-cis-dienelactone + H2O <=> 2-Chloro-5-methylmaleylacetate (R09222, EC 3.1.1.45). Catalysed by carboxymethylenebutenolidase: MJA45_23725.
  1D-chiro-Inositol <=> 1-Keto-D-chiro-inositol. 1D-chiro-Inositol + NAD+ <=> 1-Keto-D-chiro-inositol + NADH + H+ (R09951, EC 1.1.1.369). Catalysed by myo-inositol 2-dehydrogenase / D-chiro-inositol 1-dehydrogenase: MJA45_00140, MJA45_09460, iolG.
  Methanesulfonic acid <=> Sulfite. Methanesulfonic acid + Reduced FMN + Oxygen <=> FMN + Sulfite + H2O + Formaldehyde (R10206, EC 1.14.14.34, 1.14.14.5). Catalysed by FMN reductase: ssuE (MJA45_07345).
  3,24-Dioxocholest-4-en-26-oyl-CoA <=> 3-Oxochol-4-en-24-oyl-CoA. 3,24-Dioxocholest-4-en-26-oyl-CoA + CoA <=> 3-Oxochol-4-en-24-oyl-CoA + Propanoyl-CoA (R13467, EC 2.3.1.16). Catalysed by acetyl-CoA acyltransferase: MJA45_08515.
  3,22-Dioxochol-4-en-24-oyl-CoA <=> 3-Oxopregnene-20-carboxyl-CoA. 3,22-Dioxochol-4-en-24-oyl-CoA + CoA <=> 3-Oxopregnene-20-carboxyl-CoA + Acetyl-CoA (R13471, EC 2.3.1.16). Catalysed by acetyl-CoA acyltransferase: MJA45_08515.
  3-[(3aS,4S,5R,7aS)-5-Hydroxy-7a-methyl-1-oxooctahydro-1H-inden-4-yl]-3-oxopropanoyl-CoA <=> (3aS,4S,5R,7aS)-5-Hydroxy-7a-methyl-1-oxooctahydro-1H-indene-4-carboxyl-CoA + Acetyl-CoA. 3-[(3aS,4S,5R,7aS)-5-Hydroxy-7a-methyl-1-oxooctahydro-1H-inden-4-yl]-3-oxopropanoyl-CoA + CoA <=> (3aS,4S,5R,7aS)-5-Hydroxy-7a-methyl-1-oxooctahydro-1H-indene-4-carboxyl-CoA + Acetyl-CoA (R13479, EC 2.3.1.16). Catalysed by acetyl-CoA acyltransferase: MJA45_08515.
  9-Carboxy-6-methyl-3,7-dioxononanoyl-CoA <=> 7-Carboxy-4-methyl-5-oxoheptanoyl-CoA. 9-Carboxy-6-methyl-3,7-dioxononanoyl-CoA + CoA <=> 7-Carboxy-4-methyl-5-oxoheptanoyl-CoA + Acetyl-CoA (R13483, EC 2.3.1.16). Catalysed by acetyl-CoA acyltransferase: MJA45_08515.

## Other genes on the map
  kduI (MJA45_08405): 5-dehydro-4-deoxy-D-glucuronate isomerase [K01815; EC 5.3.1.17]
  MJA45_16840: 2Fe-2S iron-sulfur cluster-binding protein [K04755]
  MJA45_26920: cupin domain-containing protein [K26933; EC 4.2.99.25]

## Modules complete in this genome
  Ectoine biosynthesis, aspartate => ectoine (M00033)
  Formaldehyde assimilation, ribulose monophosphate pathway (M00345)
  Pentose phosphate pathway (Pentose phosphate cycle) (M00004)
  Pentose phosphate pathway, oxidative phase, glucose-6P => ribulose-5P (M00006)
  Pentose phosphate pathway, non-oxidative phase, fructose-6P => ribose-5P (M00007)
  Assimilatory nitrate reduction, nitrate => ammonia (M00531)
  Pentose phosphate pathway, archaea, fructose-6P => ribose-5P (M00580)
  CAM (Crassulacean acid metabolism), dark (M00168)

## Related pathways
  Glycolysis / Gluconeogenesis; Citrate cycle (TCA cycle); Pentose phosphate pathway; Fructose and mannose metabolism; Ascorbate and aldarate metabolism; Purine metabolism; Glycine, serine and threonine metabolism; Lysine biosynthesis; Lysine degradation; Tyrosine metabolism; Phenylalanine metabolism; Chlorocyclohexane and chlorobenzene degradation; Benzoate degradation; Fluorobenzoate degradation; Inositol phosphate metabolism; Pyruvate metabolism; Dioxin degradation; Xylene degradation; Toluene degradation; Chloroalkane and chloroalkene degradation; Naphthalene degradation; Aminobenzoate degradation; Glyoxylate and dicarboxylate metabolism; Styrene degradation; Methane metabolism; Carbon fixation by Calvin cycle; Other carbon fixation pathways; Vitamin B6 metabolism; Nicotinate and nicotinamide metabolism; Pinene, camphor and geraniol degradation; Nitrogen metabolism; Sulfur metabolism
